One subsystem of AGORA2 Bacillus cereus BAG5X1 1, a genome-scale metabolic model of Bacillus cereus BAG5X1 1, version 2.01: 17 reactions and 37 genes.

1. 3-deoxy-D-arabino-heptulosonate 7-phosphate synthetase, EC 4.1.2.15
   D-Erythrose 4-phosphate + H2O + Phosphoenolpyruvate → 2-Dehydro-3-deoxy-D-arabino-heptonate 7-phosphate + phosphate  (cytosol)
   Genes: unknown gene and IEE_RS12050 and unknown gene
   MetaNetX MNXR1486

2. 3-dehydroquinate synthase, EC 4.2.3.4
   2-Dehydro-3-deoxy-D-arabino-heptonate 7-phosphate → 3-Dehydroquinate + phosphate  (cytosol)
   Genes: IEE_RS18225 or WP_002201134.1
   MetaNetX MNXR1594

3. 3-dehydroquinate dehydratase, irreversible, EC 4.2.1.10
   3-Dehydroquinate → 3-Dehydroshikimate + H2O  (cytosol)
   Genes: IEE_RS06320 or WP_002111769.1
   MetaNetX MNXR55233

4. 3-Dehydroshikimate hydro-lyase, EC 4.2.1.118
   3-Dehydroshikimate → Protocatechuate + H2O  (cytosol)
   Genes: WP_002200820.1
   MetaNetX MNXR68718

5. shikimate dehydrogenase, EC 1.1.1.25
   3-Dehydroshikimate + H+ + NADPH ⇌ NADP+ + Shikimate  (cytosol)
   Genes: IEE_RS05650 or WP_002111921.1
   MetaNetX MNXR55917

6. shikimate kinase, EC 2.7.1.71
   ATP + Shikimate → ADP + H+ + Shikimate 5-phosphate  (cytosol)
   Genes: 1053189.3.1222_1.peg
   MetaNetX MNXR4842

7. 3-phosphoshikimate 1-carboxyvinyltransferase, EC 2.5.1.19
   Phosphoenolpyruvate + Shikimate 5-phosphate ⇌ 5-O-(1-Carboxyvinyl)-3-phosphoshikimate + phosphate  (cytosol)
   Genes: 1053189.3.2451.peg or 1053189.3.3731.peg
   MetaNetX MNXR4464

8. chorismate synthase, EC 4.2.3.5
   5-O-(1-Carboxyvinyl)-3-phosphoshikimate → chorismate + phosphate  (cytosol)
   Genes: 1053189.3.2448_9.peg or 1053189.3.3735_9.peg
   MetaNetX MNXR1160

9. chorismate mutase, EC 5.4.99.5
   chorismate → Prephenate  (cytosol)
   Genes: 1053189.3.2447_10.peg
   MetaNetX MNXR1159

10. L-arogenate aminotransferase
   L-Arogenate + 2-Oxoglutarate ⇌ L-glutamate + Prephenate  (cytosol)
   Genes: IEE_RS19040 or WP_002149599.1

11. Phenylalanine Transaminase, EC 2.6.1.1, 2.6.1.42, 2.6.1.5, 2.6.1.57, 2.6.1.58, 2.6.1.9
   2-Oxoglutarate + L-phenylalanine ⇌ L-glutamate + keto-phenylpyruvate  (cytosol)
   Genes: 1053189.3.1706_21.peg or 1053189.3.2326_21.peg or 1053189.3.2449_17_20.peg or 1053189.3.2449_17_20.peg or 1053189.3.2668_21.peg or 1053189.3.2716_21.peg or 1053189.3.2781_21.peg or 1053189.3.2791_21.peg or 1053189.3.3312_21.peg or 1053189.3.3705_16_21.peg or 1053189.3.3705_16_21.peg or 1053189.3.3733_17_20.peg or 1053189.3.3733_17_20.peg or 1053189.3.5390_21.peg or 1053189.3.557_21.peg or 1053189.3.562_21.peg
   Rhea 25155; KEGG R00694; MetaNetX MNXR102631

12. D-Phenylalanine:2-oxoglutarate aminotransferase
   2-Oxoglutarate + D-Phenylalanine ⇌ D-Glutamate + keto-phenylpyruvate  (cytosol)
   Genes: WP_002112937.1 or WP_002200632.1

13. Phenylpyruvate:Oxygen Oxidoreductase (Hydroxylating, Decarboxylating), EC 1.13.11.27
   O2 + keto-phenylpyruvate → 2-Hydroxyphenylacetate + CO2  (cytosol)
   Genes: (WP_002113414.1 or IEE_RS24545) or (WP_002113414.1 or IEE_RS24545)
   Rhea 31110; KEGG R01372; MetaNetX MNXR103126

14. L-arogenate:2-oxoglutarate aminotransferase, EC 2.6.1.57
   L-Arogenate + Oxaloacetate ⇌ L-aspartate + Prephenate  (cytosol)
   Genes: 1053189.3.1706_21.peg or 1053189.3.2326_21.peg or 1053189.3.2449_17_20.peg or 1053189.3.2449_17_20.peg or 1053189.3.2668_21.peg or 1053189.3.2716_21.peg or 1053189.3.2781_21.peg or 1053189.3.2791_21.peg or 1053189.3.3312_21.peg or 1053189.3.3705_16_21.peg or 1053189.3.3705_16_21.peg or 1053189.3.3733_17_20.peg or 1053189.3.3733_17_20.peg or 1053189.3.5390_21.peg or 1053189.3.557_21.peg or 1053189.3.562_21.peg
   MetaNetX MNXR8691

15. prephenate dehydratase, EC 4.2.1.51
   H+ + Prephenate → CO2 + H2O + keto-phenylpyruvate  (cytosol)
   Genes: 1053189.3.1026_13.peg
   MetaNetX MNXR4404

16. 3,4-dihydroxy-L-phenylalanine:oxygen oxidoreductase (deaminating)
   2 L-dopa ⇌ 2 3-(4-hydroxyphenyl)pyruvate + 2 Ammonium  (cytosol)
   Genes: WP_002201221.1

17. L-Phenylalanine ammonia-lyase
   L-phenylalanine ⇌ trans-Cinnamate + Ammonium  (cytosol)
   Genes: IEE_RS09145 or WP_002066582.1

Subsystem: Phenylalanine metabolism